Cysteine and methionine metabolism - Chlamydia psittaci M56
KEGG pathway cpsm00270
Organism: Chlamydia psittaci M56 (Prokaryotes > Bacteria > Chlamydiota > Chlamydia)
Projected from a reference pathway through KEGG orthologs, so not all of it need apply to this organism.
Class: Metabolism > Amino acid metabolism

[Reactions]
* 5'-Methylthioadenosine => S-Methyl-5-thio-D-ribose 1-phosphate. 5'-Methylthioadenosine + Orthophosphate <=> Adenine + S-Methyl-5-thio-D-ribose 1-phosphate (R01402, EC 2.4.2.28). Catalysed by purine-nucleoside/S-methyl-5'-thioadenosine phosphorylase / adenosine deaminase: B602_0459.
* L-Aspartate => 4-Phospho-L-aspartate. ATP + L-Aspartate <=> ADP + 4-Phospho-L-aspartate (R00480, EC 2.7.2.4). Catalysed by aspartate kinase: B602_0763.
* 4-Phospho-L-aspartate => L-Aspartate 4-semialdehyde. L-Aspartate 4-semialdehyde + Orthophosphate + NADP+ <=> 4-Phospho-L-aspartate + NADPH + H+ (R02291, EC 1.2.1.11). Catalysed by aspartate-semialdehyde dehydrogenase: asd (B602_0764).
* 3-Sulfino-L-alanine => 3-Sulfinylpyruvate. 3-Sulfino-L-alanine + 2-Oxoglutarate <=> 3-Sulfinylpyruvate + L-Glutamate (R02619, EC 2.6.1.1). Catalysed by aspartate aminotransferase: B602_0006.
* L-Cysteine <=> Mercaptopyruvate. L-Cysteine + 2-Oxoglutarate <=> Mercaptopyruvate + Glutamate (R00896, EC 2.6.1.1). Catalysed by aspartate aminotransferase: B602_0006.
* L-Cysteate <=> 3-Sulfopyruvate. L-Cysteate + 2-Oxoglutarate <=> 3-Sulfopyruvate + L-Glutamate (R02433, EC 2.6.1.1). Catalysed by aspartate aminotransferase: B602_0006.
* (2R)-3-Sulfolactate <=> 3-Sulfopyruvate. (2R)-3-Sulfolactate + NAD+ <=> 3-Sulfopyruvate + NADH + H+ (R07136, EC 1.1.1.37). Catalysed by malate dehydrogenase: mdh (B602_0786).
